Glutamate metabolism in Streptococcus mitis bv 2 str SK95
Subsystem of AGORA2 Streptococcus mitis bv 2 str SK95, a genome-scale metabolic model of Streptococcus mitis bv 2 str SK95, version 2.01. It holds 6 reactions and 11 genes.

reaction | equation | compartment | EC | gene rule | PMID
GLUHL: D-Glutamate hydro-lyase (cyclizing) | D-Glutamate ⇌ 5-Oxo-D-proline + H2O | cytosol | - | HMPREF9965_RS05700 or WP_000686429.1 | -
GLUR: glutamate racemase | D-Glutamate ⇌ L-glutamate | cytosol | 5.1.1.3 | HMPREF9965_RS05255 or WP_000370379.1 | -
G1PT: ATP:L-glutamate 1-phosphotransferase | ATP + L-glutamate + H+ ⇌ ADP + L-Glutamyl 1-phosphate | cytosol | - | WP_001096769.1 or HMPREF9965_RS05170 or WP_001086355.1 | -
GLNS: Glutamine Synthetase | ATP + L-glutamate + Ammonium → ADP + L-glutamine + H+ + phosphate | cytosol | 6.3.1.2 | HMPREF9965_RS05155 | -
GLUOX: L-Glutamate:NADP+ oxidoreductase (transaminating) | 2 L-glutamate + NADP+ ⇌ 2-Oxoglutarate + L-glutamine + H+ + NADPH | cytosol | 1.4.1.13 | HMPREF9965_RS05990 and unknown gene | -
GLUDy: glutamate dehydrogenase (NADP) | L-glutamate + H2O + NADP+ ⇌ 2-Oxoglutarate + H+ + NADPH + Ammonium | cytosol | 1.4.1.4 | HMPREF9965_RS11045 or HMPREF9965_RS11075 | -

Genes: WP_001096769.1, HMPREF9965_RS05170, WP_001086355.1, HMPREF9965_RS05155, HMPREF9965_RS11045, HMPREF9965_RS11075, HMPREF9965_RS05700, WP_000686429.1, HMPREF9965_RS05990, HMPREF9965_RS05255, WP_000370379.1